Nicotinate and nicotinamide metabolism in Alistipes putredinis DSM 17216
Subsystem of 445970.5 (emmamglass/ProbioticsAndWomensHealth), a genome-scale metabolic model of Alistipes putredinis DSM 17216. It holds 11 reactions and 12 genes.
The model file names no subsystems; reactions are grouped by the subsystem or pathway that their identifiers have in BiGG, VMH, KEGG or MetaCyc, so a group may be only a fragment of its pathway.
Identifiers like afs:AFR_33235 are KEGG genes, often of other species, which seem to stand in for this genome's matching genes.

reaction | equation | compartment | EC | gene rule | PMID
Rxnbwi-19.X | ATP + NAD <=> NADP + ADP + H+ | cytosol | 2.7.1.23 | afs:AFR_33235 or aok:A3BBH6_07600 | -
Nicotinamide-D-ribonucleotide amidohydrolase | Nicotinamide ribonucleotide + H2O <=> NH3 + Nicotinate ribonucleotide | cytosol | 3.5.1.42 | afd:Alfi_2024 | -
Nicotinate D-ribonucleotide phosphohydrolase | H2O + Nicotinate ribonucleotide => Phosphate + Nicotinate D-ribonucleoside | cytosol | 3.1.3.5 | afd:Alfi_1658 or acou:A5CBH24_15500 | -
Nicotinate D-ribonucleoside:orthophosphate ribosyltransferase | Nicotinate D-ribonucleoside + Phosphate <=> Niacin + H+ + Ribose 1-phosphate | cytosol | 2.4.2.1 | ash:AL1_21070 | -
N-Ribosylnicotinamide:orthophosphate ribosyltransferase | N-Ribosylnicotinamide + Phosphate <=> Nicotinamide + H+ + Ribose 1-phosphate | cytosol | 2.4.2.1 | ash:AL1_21070 | -
Atp:Nicotinamide-Nucleotide Adenylyltransferase, Nucleus | ATP + Nicotinate ribonucleotide => PPi + Deamido-NAD | cytosol | 2.7.7.1, 2.7.7.18 | ada:A5CPEGH6_23950 | -
Nad(+) Synthase (Glutamine-Hydrolysing) | Deamido-NAD + H2O + ATP + L-Glutamine => NAD + PPi + AMP + L-Glutamate + 2 H+ | cytosol | 6.3.5.1 | aok:A3BBH6_22380 or afd:Alfi_2348 | -
Nicotinamide ribonucleotide phosphohydrolase | H2O + Nicotinamide ribonucleotide <=> Phosphate + N-Ribosylnicotinamide | cytosol | 3.1.3.5 | afd:Alfi_1658 or acou:A5CBH24_15500 | -
Atp:Nicotinamide-Nucleotide Adenylyltransferase, Nucleus | ATP + Nicotinamide ribonucleotide <=> NAD + PPi | cytosol | 2.7.7.1, 2.7.7.18 | ada:A5CPEGH6_23950 | -
L-Aspartate Oxidase | O2 + L-Aspartate => H2O2 + Iminoaspartate | cytosol | 1.4.3.16 | aok:A3BBH6_17810 | -
Quinolinate Synthase | Iminoaspartate + Glycerone-phosphate => 2 H2O + Phosphate + H+ + Quinolinate | cytosol | 2.5.1.72 | saga:M5M_19155 or aok:A3BBH6_13030 | -